Squalene and cholesterol synthesis in Homo sapiens
Subsystem of Recon2.v04 (opencobra/cobratoolbox), a genome-scale metabolic model of Homo sapiens. It holds 6 reactions and 7 genes.

1. Desmosterol reductase (DSREDUCr)
   proton + Nicotinamide adenine dinucleotide phosphate - reduced + desmosterol → Nicotinamide adenine dinucleotide phosphate + cholesterol  (endoplasmic reticulum)
   Genes: DHCR24
   Evidence: PMID 17015489, 18216769, 6833883, 11229876, 12121718
   Note: Enterocytes stand next to liver in endogenous cholesterol synthesis. in rats they provide 25% of bodys cholesterol. the crypt epithelial cells synthesize maximum cholesterol when compared to other parts of the GI tract (PMCID: PMC292609). Reactions till farnesyl pyrophosphate operates in cytosol, however, further steps including squalene synthase operates in E.R (Harpers illustrated Biochemistry (2009) 28th edition, Lange medical publications, chapter 26, page 224-227). all the cholesterol synthesis enzymes have also been found in peroxisomes (PMID: 12121718), no evidence for enterocyte sub-ce

2. Hydroxymethylglutaryl CoA reductase (ir) in cytosol (HMGCOARc)
   2 proton + 2 Nicotinamide adenine dinucleotide phosphate - reduced + Hydroxymethylglutaryl-CoA → 2 Nicotinamide adenine dinucleotide phosphate + Coenzyme A + (R)-mevalonate  (cytosol)
   Genes: HMGCR
   Evidence: PMID 17015489, 18216769, 6833883, 11229876
   Note: Enterocytes stand next to liver in endogenous cholesterol synthesis. in rats they provide 25% of bodys cholesterol. the crypt epithelial cells synthesize maximum cholesterol when compared to other parts of the GI tract (PMCID: PMC292609). enzyme is located in E.R. but has catalytic site facing the cytosol (D.S. Sheriff (2004) Medical biochemistry, 1st edition Jaypee brothers Medical publishers pvt ltd page 502).

3. mevalonate kinase (atp) cytosol (MEVK1c)
   ATP + (R)-mevalonate → ADP + proton + (R)-5-phosphonatomevalonate(3-)  (cytosol)
   Genes: MVK
   Evidence: PMID 17015489, 18216769, 6833883, 11229876, 12121718
   Note: Enterocytes stand next to liver in endogenous cholesterol synthesis. in rats they provide 25% of bodys cholesterol. the crypt epithelial cells synthesize maximum cholesterol when compared to other parts of the GI tract (PMCID: PMC292609). Reactions till farnesyl pyrophosphate operates in cytosol, however, further steps including squalene synthase operates in E.R (Harpers illustrated Biochemistry (2009) 28th edition, Lange medical publications, chapter 26, page 224-227). all the cholesterol synthesis enzymes have also been found in peroxisomes (PMID: 12121718), no evidence for enterocyte sub-ce

4. phosphomevalonate kinase, cytosol (PMEVKc)
   ATP + (R)-5-phosphonatomevalonate(3-) → ADP + (R)-5-Diphosphomevalonate  (cytosol)
   Genes: PMVK
   Evidence: PMID 17015489, 18216769, 6833883, 11229876, 12121718
   Note: Enterocytes stand next to liver in endogenous cholesterol synthesis. in rats they provide 25% of bodys cholesterol. the crypt epithelial cells synthesize maximum cholesterol when compared to other parts of the GI tract (PMCID: PMC292609). Reactions till farnesyl pyrophosphate operates in cytosol, however, further steps including squalene synthase operates in E.R (Harpers illustrated Biochemistry (2009) 28th edition, Lange medical publications, chapter 26, page 224-227). all the cholesterol synthesis enzymes have also been found in peroxisomes (PMID: 12121718), no evidence for enterocyte sub-ce

5. diphosphomevalonate decarboxylase, cytosol (DPMVDc)
   ATP + (R)-5-Diphosphomevalonate → ADP + hydrogenphosphate + carbon dioxide + Isopentenyl diphosphate  (cytosol)
   Genes: MVD
   Evidence: PMID 17015489, 18216769, 6833883, 11229876, 12121718
   Note: Enterocytes stand next to liver in endogenous cholesterol synthesis. in rats they provide 25% of bodys cholesterol. the crypt epithelial cells synthesize maximum cholesterol when compared to other parts of the GI tract (PMCID: PMC292609). Reactions till farnesyl pyrophosphate operates in cytosol, however, further steps including squalene synthase operates in E.R (Harpers illustrated Biochemistry (2009) 28th edition, Lange medical publications, chapter 26, page 224-227). all the cholesterol synthesis enzymes have also been found in peroxisomes (PMID: 12121718), no evidence for enterocyte sub-ce

6. isopentenyl-diphosphate D-isomerase (IPDDI), EC 5.3.3.2
   Isopentenyl diphosphate ⇌ Dimethylallyl diphosphate  (cytosol)
   Genes: (IDI1) or (IDI2)
   Evidence: PMID 17015489, 18216769, 6833883, 11229876, 12121718
   Note: Enterocytes stand next to liver in endogenous cholesterol synthesis. in rats they provide 25% of bodys cholesterol. the crypt epithelial cells synthesize maximum cholesterol when compared to other parts of the GI tract (PMCID: PMC292609). Reactions till farnesyl pyrophosphate operates in cytosol, however, further steps including squalene synthase operates in E.R (Harpers illustrated Biochemistry (2009) 28th edition, Lange medical publications, chapter 26, page 224-227). all the cholesterol synthesis enzymes have also been found in peroxisomes (PMID: 12121718), no evidence for enterocyte sub-ce